# Biosynthesis of nucleotide sugars - Rhizobium johnstonii
KEGG pathway rle01250
Organism: Rhizobium johnstonii (Prokaryotes > Bacteria > Alphaproteobacteria > Rhizobium)
Genes are placed on KEGG's reference pathway by orthology. The organism may not use every step.
Class: Pathway map

[UDP-MurNAc biosynthesis, Fru-6P => UDP-MurNAc (module M00995, complete in this genome)]
(1) D-Fructose 6-phosphate => D-Glucosamine 6-phosphate. L-Glutamine + D-Fructose 6-phosphate <=> L-Glutamate + D-Glucosamine 6-phosphate (R00768, EC 2.6.1.16). Catalysed by glutamine---fructose-6-phosphate transaminase (isomerizing): glmS (RL2382), RL4603, nodM (pRL100180), pRL120250.
(2) D-Glucosamine 6-phosphate => alpha-D-Glucosamine 1-phosphate. alpha-D-Glucosamine 1-phosphate <=> D-Glucosamine 6-phosphate (R02060, EC 5.4.2.10). Catalysed by phosphoglucosamine mutase: glmM (RL3964).
(3) alpha-D-Glucosamine 1-phosphate => N-Acetyl-alpha-D-glucosamine 1-phosphate. Acetyl-CoA + alpha-D-Glucosamine 1-phosphate <=> CoA + N-Acetyl-alpha-D-glucosamine 1-phosphate (R05332, EC 2.3.1.157). Catalysed by bifunctional UDP-N-acetylglucosamine pyrophosphorylase / glucosamine-1-phosphate N-acetyltransferase: RL2381.
(4) N-Acetyl-alpha-D-glucosamine 1-phosphate => UDP-N-acetyl-alpha-D-glucosamine. UTP + N-Acetyl-alpha-D-glucosamine 1-phosphate <=> Diphosphate + UDP-N-acetyl-alpha-D-glucosamine (R00416, EC 2.7.7.23). Catalysed by bifunctional UDP-N-acetylglucosamine pyrophosphorylase / glucosamine-1-phosphate N-acetyltransferase: RL2381.
(5) UDP-N-acetyl-alpha-D-glucosamine => UDP-N-acetyl-3-(1-carboxyvinyl)-D-glucosamine. Phosphoenolpyruvate + UDP-N-acetyl-alpha-D-glucosamine <=> UDP-N-acetyl-3-(1-carboxyvinyl)-D-glucosamine + Orthophosphate (R00660, EC 2.5.1.7). Catalysed by UDP-N-acetylglucosamine 1-carboxyvinyltransferase: murA (RL0611).
(6) UDP-N-acetyl-3-(1-carboxyvinyl)-D-glucosamine => UDP-N-acetylmuramate. UDP-N-acetylmuramate + NAD+ <=> UDP-N-acetyl-3-(1-carboxyvinyl)-D-glucosamine + NADH + H+ (R03191, EC 1.3.1.98). Catalysed by UDP-N-acetylmuramate dehydrogenase: RL3305. Alternatively: UDP-N-acetylmuramate + NADP+ <=> UDP-N-acetyl-3-(1-carboxyvinyl)-D-glucosamine + NADPH + H+ (R03192, EC 1.3.1.98). Catalysed by UDP-N-acetylmuramate dehydrogenase: RL3305.

[dTDP-L-Rha biosynthesis, Glc-1P => dTDP-L-Rha (module M00793, complete in this genome)]
(1) D-Glucose 1-phosphate => dTDP-glucose. dTTP + D-Glucose 1-phosphate <=> Diphosphate + dTDP-glucose (R02328, EC 2.7.7.24). Catalysed by glucose-1-phosphate thymidylyltransferase: RL0795, rmlA (RL1623).
(2) dTDP-glucose => dTDP-4-oxo-6-deoxy-D-glucose. dTDP-glucose <=> dTDP-4-oxo-6-deoxy-D-glucose + H2O (R06513, EC 4.2.1.46). Catalysed by dTDP-glucose 4,6-dehydratase: rffG (RL1625).
(3) dTDP-4-oxo-6-deoxy-D-glucose <=> dTDP-4-dehydro-beta-L-rhamnose (R06514, EC 5.1.3.13). Catalysed by dTDP-4-dehydrorhamnose 3,5-epimerase: RL0243, rmlC (RL1626).
(4) dTDP-4-dehydro-beta-L-rhamnose => dTDP-L-rhamnose. dTDP-L-rhamnose + NADP+ <=> dTDP-4-dehydro-beta-L-rhamnose + NADPH + H+ (R02777, EC 1.1.1.133). Catalysed by dTDP-4-dehydrorhamnose reductase: rfbD (RL1624).

[UDP-Glc biosynthesis, Glc => UDP-Glc (module M00549, complete in this genome)]
(1) alpha-D-Glucose => alpha-D-Glucose 6-phosphate. ATP + alpha-D-Glucose <=> ADP + alpha-D-Glucose 6-phosphate (R01786, EC 2.7.1.2). Catalysed by glucokinase: glk (RL0182); glucokinase: pRL120034.
(2) alpha-D-Glucose 6-phosphate => D-Glucose 1-phosphate. D-Glucose 1-phosphate <=> alpha-D-Glucose 6-phosphate (R00959, EC 5.4.2.2). Catalysed by phosphoglucomutase: pgm (RL4118).
(3) D-Glucose 1-phosphate => UDP-glucose. UTP + D-Glucose 1-phosphate <=> Diphosphate + UDP-glucose (R00289, EC 2.7.7.9). Catalysed by UTP--glucose-1-phosphate uridylyltransferase: exoN (RL4081).

[UDP-Xyl/L-Ara biosynthesis, UDP-Glc => UDP-Xyl => UDP-L-Ala (module M00997, complete in this genome)]
(1) UDP-glucose => UDP-glucuronate. UDP-glucose + H2O + 2 NAD+ <=> UDP-glucuronate + 2 NADH + 2 H+ (R00286, EC 1.1.1.22). Catalysed by UDPglucose 6-dehydrogenase: rkpK (RL3667).
(2) UDP-glucuronate => UDP-D-xylose. UDP-glucuronate <=> UDP-D-xylose + CO2 (R01384, EC 4.1.1.35). Catalysed by UDP-glucuronate decarboxylase: RL0077, RL0560, pRL90147.
(3) UDP-D-xylose <=> UDP-L-arabinose. UDP-L-arabinose <=> UDP-D-xylose (R01473, EC 5.1.3.5). Catalysed by UDP-arabinose 4-epimerase: RL0078, RL0559.

[UDP-QuiNAc biosynthesis, UDP-GlcNAc => UDP-QuiNAc (module M01009, complete in this genome)]
(1) UDP-N-acetyl-alpha-D-glucosamine => UDP-2-acetamido-4-dehydro-2,6-dideoxyglucose. UDP-N-acetyl-alpha-D-glucosamine <=> UDP-2-acetamido-4-dehydro-2,6-dideoxyglucose + H2O (R10266, EC 4.2.1.135). Catalysed by UDP-N-acetylglucosamine 4,6-dehydratase: RL0810, lpsB2 (pRL90052).
(2) UDP-2-acetamido-4-dehydro-2,6-dideoxyglucose => UDP-2-acetamido-2,6-dideoxy-alpha-D-glucose. UDP-2-acetamido-4-dehydro-2,6-dideoxyglucose + NADPH + H+ <=> UDP-2-acetamido-2,6-dideoxy-alpha-D-glucose + NADP+ (R12556, EC 1.1.1.426). Catalysed by UDP-N-acetyl-alpha-D-quinovosamine dehydrogenase: galE (RL3304). Alternatively: UDP-2-acetamido-4-dehydro-2,6-dideoxyglucose + NADH + H+ <=> UDP-2-acetamido-2,6-dideoxy-alpha-D-glucose + NAD+ (R12760, EC 1.1.1.426). Catalysed by UDP-N-acetyl-alpha-D-quinovosamine dehydrogenase: galE.

[GDP-L-Fuc biosynthesis, GDP-Man => GDP-L-Fuc (module M01016, complete in this genome)]
(1) GDP-mannose => GDP-4-dehydro-6-deoxy-D-mannose. GDP-mannose <=> GDP-4-dehydro-6-deoxy-D-mannose + H2O (R00888, EC 4.2.1.47). Catalysed by GDPmannose 4,6-dehydratase: gmd (RL0825), pRL90133.
(2) GDP-4-dehydro-6-deoxy-D-mannose => GDP-L-fucose. GDP-L-fucose + NADP+ <=> GDP-4-dehydro-6-deoxy-D-mannose + NADPH + H+ (R05692, EC 1.1.1.271). Catalysed by GDP-L-fucose synthase: fcl (RL0826), wcaG (pRL90132).

[CMP-KDO biosynthesis, ribulose-5P => CMP-KDO (module M00063, partly present)]
(1) D-Ribulose 5-phosphate => D-Arabinose 5-phosphate. D-Arabinose 5-phosphate <=> D-Ribulose 5-phosphate (R01530, EC 5.3.1.13). Catalysed by arabinose-5-phosphate isomerase: kdsD (RL4079).
(2) D-Arabinose 5-phosphate => 3-Deoxy-D-manno-octulosonate 8-phosphate. 3-Deoxy-D-manno-octulosonate 8-phosphate + Orthophosphate <=> Phosphoenolpyruvate + D-Arabinose 5-phosphate + H2O (R03254, EC 2.5.1.55). Catalysed by 2-dehydro-3-deoxyphosphooctonate aldolase (KDO 8-P synthase): kdsA (RL2238).
(3) 3-Deoxy-D-manno-octulosonate 8-phosphate => 3-Deoxy-D-manno-octulosonate. Reaction R03350. No gene is listed for this step.
(4) 3-Deoxy-D-manno-octulosonate => CMP-3-deoxy-D-manno-octulosonate. CTP + 3-Deoxy-D-manno-octulosonate <=> Diphosphate + CMP-3-deoxy-D-manno-octulosonate (R03351, EC 2.7.7.38). Catalysed by 3-deoxy-manno-octulosonate cytidylyltransferase (CMP-KDO synthetase): kdsB (RL0140).

[GDP-D-Rha4N biosynthesis, Fru-6P => GDP-D-Rha4N (module M01006, partly present)]
(1) D-Fructose 6-phosphate <=> D-Mannose 6-phosphate. Reaction R00772. No gene is listed for this step.
(2) D-Mannose 6-phosphate => D-Mannose 1-phosphate. Reaction R01818. No gene is listed for this step.
(3) D-Mannose 1-phosphate => GDP-mannose. GTP + D-Mannose 1-phosphate <=> Diphosphate + GDP-mannose (R00885, EC 2.7.7.13). Catalysed by mannose-1-phosphate guanylyltransferase: RL3674.
(4) GDP-mannose => GDP-4-dehydro-6-deoxy-D-mannose. Reaction R00888 (gmd, pRL90133), as in step 1 of module M01016.
(5) GDP-4-dehydro-6-deoxy-D-mannose => GDP-4-amino-4,6-dideoxy-alpha-D-mannose. GDP-4-amino-4,6-dideoxy-alpha-D-mannose + 2-Oxoglutarate <=> GDP-4-dehydro-6-deoxy-D-mannose + L-Glutamate (R10460, EC 2.6.1.102). Catalysed by perosamine synthetase: RL0240.

[UDP-MurNAc biosynthesis, anhMurNAc => UDP-MurNAc (module M00996, partly present)]
(1) 1,6-Anhydro-N-acetyl-beta-muramate => N-Acetylmuramic acid 6-phosphate. ATP + 1,6-Anhydro-N-acetyl-beta-muramate + H2O <=> ADP + N-Acetylmuramic acid 6-phosphate (R12755, EC 2.7.1.170). Catalysed by anhydro-N-acetylmuramic acid kinase: RL2587.
(2) N-Acetylmuramic acid 6-phosphate => N-Acetylmuramate. Reaction R11785. No gene is listed for this step.
(3) N-Acetylmuramate => N-Acetylmuramic acid alpha-1-phosphate. N-Acetylmuramate + ATP <=> N-Acetylmuramic acid alpha-1-phosphate + ADP (R11024, EC 2.7.1.221). Catalysed by N-acetylmuramate 1-kinase: RL0029.
(4) N-Acetylmuramic acid alpha-1-phosphate => UDP-N-acetylmuramate. N-Acetylmuramic acid alpha-1-phosphate + UTP <=> UDP-N-acetylmuramate + Diphosphate (R11025, EC 2.7.7.99). Catalysed by N-acetyl-alpha-D-muramate 1-phosphate uridylyltransferase: RL0028.

[CDP-Abe biosynthesis, Glc-1P => CDP-Abe (module M01030, partly present)]
(1) D-Glucose 1-phosphate => CDP-glucose. CTP + D-Glucose 1-phosphate <=> Diphosphate + CDP-glucose (R00956, EC 2.7.7.33). Catalysed by glucose-1-phosphate cytidylyltransferase: ddhA (RL0246).
(2) CDP-glucose => CDP-4-dehydro-6-deoxy-D-glucose. CDP-glucose <=> CDP-4-dehydro-6-deoxy-D-glucose + H2O (R02426, EC 4.2.1.45). Catalysed by CDP-glucose 4,6-dehydratase: RL0245.
(3) CDP-4-dehydro-6-deoxy-D-glucose => CDP-4-dehydro-3,6-dideoxy-D-glucose. Reaction R03391 or R03392. No gene is listed for this step.
(4) CDP-4-dehydro-3,6-dideoxy-D-glucose => CDP-abequose. Reaction R08711. No gene is listed for this step.

[Further reactions]
UDP-N-acetyl-alpha-D-glucosamine => UDP-N-acetyl-2-amino-2-deoxy-D-glucuronate. UDP-N-acetyl-alpha-D-glucosamine + 2 NAD+ + H2O <=> UDP-N-acetyl-2-amino-2-deoxy-D-glucuronate + 2 NADH + 2 H+ (R00421, EC 1.1.1.136). Catalysed by UDP-N-acetyl-D-glucosamine dehydrogenase: pRL110056.
UDP-N-acetyl-2-amino-2-deoxy-D-glucuronate => UDP-2-acetamido-2-deoxy-alpha-D-ribo-hex-3-uluronate. UDP-N-acetyl-2-amino-2-deoxy-D-glucuronate + NAD+ <=> UDP-2-acetamido-2-deoxy-alpha-D-ribo-hex-3-uluronate + NADH + H+ (R10140, EC 1.1.1.335). Catalysed by UDP-N-acetyl-2-amino-2-deoxyglucuronate dehydrogenase: RL0824.
dTDP-4-oxo-6-deoxy-D-glucose => dTDP-4-amino-4,6-dideoxy-D-galactose. dTDP-4-amino-4,6-dideoxy-D-galactose + 2-Oxoglutarate <=> dTDP-4-oxo-6-deoxy-D-glucose + L-Glutamate (R04438, EC 2.6.1.59). Catalysed by dTDP-4-amino-4,6-dideoxygalactose transaminase: RL0794.
N-Acetyl-D-glucosamine => N-Acetyl-D-glucosamine 6-phosphate. ATP + N-Acetyl-D-glucosamine <=> ADP + N-Acetyl-D-glucosamine 6-phosphate (R01201, EC 2.7.1.59). Catalysed by N-acetylglucosamine kinase: RL4221.
UDP-glucuronate <=> UDP-D-galacturonate (R01385, EC 5.1.3.6). Catalysed by UDP-glucuronate 4-epimerase: lspL (RL3677).
UDP-glucose <=> UDP-alpha-D-galactose (R00291, EC 5.1.3.2). Catalysed by UDP-glucose 4-epimerase: RL0604, RL0813, RL3628, RL4002, exoB (RL4658), pRL120105, pRL120124, pRL90154.
D-Glucose 1-phosphate => ADP-glucose. ATP + D-Glucose 1-phosphate <=> Diphosphate + ADP-glucose (R00948, EC 2.7.7.27). Catalysed by glucose-1-phosphate adenylyltransferase: glgC (RL4116).
alpha-D-Glucose 6-phosphate <=> D-Fructose 6-phosphate (R13199, EC 5.3.1.9). Catalysed by glucose-6-phosphate isomerase: pgi (RL0504).
UDP-glucose => UDP-6-sulfoquinovose. UDP-glucose + Sulfite <=> UDP-6-sulfoquinovose + H2O (R05775, EC 3.13.1.1). Catalysed by UDP-sulfoquinovose synthase: sqdB (RL3975).
N-Acetyl-D-glucosamine => N-Acetyl-alpha-D-glucosamine 1-phosphate. N-Acetyl-D-glucosamine + ATP <=> N-Acetyl-alpha-D-glucosamine 1-phosphate + ADP (R08968, EC 2.7.1.162, 2.7.1.-). Catalysed by N-acetylmuramate 1-kinase: RL0029.
D-Fructose => D-Fructose 6-phosphate. ATP + D-Fructose <=> ADP + D-Fructose 6-phosphate (R00760, EC 2.7.1.4). Catalysed by fructokinase: frk (RL0502), pRL80080.

[Modules complete in this genome]
UDP-Glc biosynthesis, Glc => UDP-Glc (M00549)
dTDP-L-Rha biosynthesis, Glc-1P => dTDP-L-Rha (M00793)
UDP-GlcNAc biosynthesis, prokaryotes, Fru-6P => UDP-GlcNAc (M00909)
UDP-MurNAc biosynthesis, Fru-6P => UDP-MurNAc (M00995)
GDP-L-Fuc biosynthesis, GDP-Man => GDP-L-Fuc (M01016)
UDP-Xyl/L-Ara biosynthesis, UDP-Glc => UDP-Xyl => UDP-L-Ala (M00997)
UDP-GlcA/GalA biosynthesis, UDP-Glc => UDP-GlcA => UDP-GalA (M00999)
UDP-QuiNAc biosynthesis, UDP-GlcNAc => UDP-QuiNAc (M01009)
